target_model_Cluster24_t1pks (kaist-sbml/gem): Murein Biosynthesis
Organism: an organism or community that the file does not name
10 reactions and 7 genes.

reaction | equation | compartment | EC | gene rule | PMID
murein D,D-carboxypeptidase (murein5p3p) | two linked disacharide pentapeptide and tripeptide murein units (uncrosslinked, middle of chain) + H2O => D-Alanine + two linked disacharide tetrapeptide and tripeptide murein units (uncrosslinked, middle of chain) | cytoplasm | - | XNR_RS16995 or XNR_RS19415 | -
murein polymerizing transglycosylase | 2 Undecaprenyl-diphospho-N-acetylmuramoyl-(N-acetylglucosamine)-L-ala-D-glu-meso-2,6-diaminopimeloyl-D-ala-D-ala => 2 H+ + two linked disacharide pentapeptide murein units (uncrosslinked, middle of chain) + 2 Undecaprenyl diphosphate | cytoplasm | - | XNR_RS15065 or XNR_RS07420 or XNR_RS14840 or XNR_RS06375 | -
murein crosslinking transpeptidase 1A:(A2pm->D-ala) | two linked disacharide pentapeptide murein units (uncrosslinked, middle of chain) => two disacharide linked murein units, pentapeptide crosslinked tetrapeptide (A2pm->D-ala) (middle of chain) + D-Alanine | cytoplasm | - | XNR_RS15065 or XNR_RS07420 or XNR_RS21480 | -
murein D,D-carboxypeptidase (murein5px4p) | H2O + two disacharide linked murein units, pentapeptide crosslinked tetrapeptide (A2pm->D-ala) (middle of chain) => D-Alanine + two disacharide linked murein units, tetrapeptide corsslinked tetrapeptide (A2pm->D-ala) (middle of chain) | cytoplasm | - | XNR_RS16995 or XNR_RS19415 | -
murein crosslinking transpeptidase 1B:(A2pm->A2pm) | two linked disacharide pentapeptide murein units (uncrosslinked, middle of chain) => two disacharide linked murein units, pentapeptide corsslinked tripeptide (A2pm->A2pm) (middle of chain) + D-Alanyl-D-alanine | cytoplasm | - | XNR_RS15065 or XNR_RS07420 | -
murein D,D-carboxypeptidase (murein5p5p) | H2O + two linked disacharide pentapeptide murein units (uncrosslinked, middle of chain) => two linked disacharide pentapeptide and tetrapeptide murein units (uncrosslinked, middle of chain) + D-Alanine | cytoplasm | - | XNR_RS16995 or XNR_RS19415 | -
murein D,D-carboxypeptidase (murein5p4p) | H2O + two linked disacharide pentapeptide and tetrapeptide murein units (uncrosslinked, middle of chain) => D-Alanine + two linked disacharide tetrapeptide murein units (uncrosslinked, middle of chain) | cytoplasm | - | XNR_RS16995 or XNR_RS19415 | -
murein polymerizing transglycosylase 2 (three linked units) | Undecaprenyl-diphospho-N-acetylmuramoyl-(N-acetylglucosamine)-L-ala-D-glu-meso-2,6-diaminopimeloyl-D-ala-D-ala + two linked disacharide pentapeptide murein units (uncrosslinked, middle of chain) => three linked disacharide pentapeptide murein units (uncrosslinked, middle of chain) + H+ + Undecaprenyl diphosphate | cytoplasm | - | XNR_RS15065 or XNR_RS07420 or XNR_RS14840 or XNR_RS06375 | -
murein crosslinking transpeptidase 1A:(A2pm->D-ala) | three linked disacharide pentapeptide murein units (uncrosslinked, middle of chain) => 2 D-Alanine + three disacharide linked murein units (pentapeptide crosslinked tetrapeptide (A2pm->D-ala) tetrapeptide corsslinked tetrapeptide (A2pm->D-ala)) (middle of chain) | cytoplasm | - | XNR_RS15065 or XNR_RS07420 or XNR_RS21480 | -
murein D,D-carboxypeptidase (murein5px4px4p) | H2O + three disacharide linked murein units (pentapeptide crosslinked tetrapeptide (A2pm->D-ala) tetrapeptide corsslinked tetrapeptide (A2pm->D-ala)) (middle of chain) => three disacharide linked murein units (tetrapeptide crosslinked tetrapeptide (A2pm->D-ala) & tetrapeptide corsslinked tetrapeptide (A2pm->D-ala)) (middle of chain) + D-Alanine | cytoplasm | - | XNR_RS16995 or XNR_RS19415 | -